One subsystem of Gut microbiome atlas model msp_0133, a genome-scale metabolic model of Coprococcus sp. 2789STDY5608819 / [Clostridium] sp. CAG:264 (metagenomic species pangenome msp_0133): 9 reactions.
The model file names no subsystems; reactions are grouped by the subsystem or pathway that their identifiers have in BiGG, VMH, KEGG or MetaCyc, so a group may be only a fragment of its pathway.

reaction | equation | compartment | EC | gene rule | PMID
Acetyl-CoA:acetyl-CoA C-acetyltransferase | CoA + 3-Oxohexanoyl-CoA => Acetyl-CoA + Butyryl-CoA | cytosol | 2.3.1.9, 2.3.1.16 | - | -
Palmitoyl-CoA hydrolase | H2O + Palmitoyl-CoA => CoA + H+ + Palmitate | cytosol | 3.1.2.2, 3.1.2.22 | - | -
(S)-3-Hydroxydodecanoyl-CoA hydro-lyase | (S)-3-Hydroxydodecanoyl-CoA <=> H2O + (2E)-Dodecenoyl-CoA | cytosol | 4.2.1.17, 4.2.1.74 | - | -
(S)-3-Hydroxyhexadecanoyl-CoA hydro-lyase | (S)-3-Hydroxyhexadecanoyl-CoA <=> H2O + (2E)-Hexadecenoyl-CoA | cytosol | 4.2.1.17, 4.2.1.74 | - | -
(S)-3-Hydroxytetradecanoyl-CoA hydro-lyase | (S)-3-Hydroxytetradecanoyl-CoA <=> H2O + (2E)-Tetradecenoyl-CoA | cytosol | 4.2.1.17, 4.2.1.74 | - | -
(S)-Hydroxydecanoyl-CoA hydro-lyase | (S)-Hydroxydecanoyl-CoA <=> H2O + (2E)-Decenoyl-CoA | cytosol | 4.2.1.17, 4.2.1.74 | - | -
(S)-Hydroxyoctanoyl-CoA hydro-lyase | (S)-Hydroxyoctanoyl-CoA <=> H2O + (2E)-Octenoyl-CoA | cytosol | 4.2.1.17, 4.2.1.74 | - | -
(S)-Hydroxyhexanoyl-CoA hydro-lyase | (S)-Hydroxyhexanoyl-CoA <=> H2O + (2E)-Hexenoyl-CoA | cytosol | 4.2.1.17, 4.2.1.74 | - | -
(3R)-3-Hydroxyacyl-CoA:NADP+ oxidoreductase | NADPH + H+ + 3-Oxoacyl-CoA => NADP + (R)-3-Hydroxyacyl-CoA | cytosol | 1.1.1.36 | - | -

Subsystem: Fatty acid elongation